Path2Models BMID000000142487: One carbon pool by folate
Organism: Escherichia coli (strain ATCC 55124 / KO11)
25 reactions and 23 genes.
The model assigns no subsystems; reactions are grouped by the KEGG pathway of their KEGG reaction, so a group may be only a fragment of its pathway. Arrows are two-way because the pipeline did not curate directions.

reaction | equation | compartment | EC | gene rule | PMID
MNXR5095_i: 5,10-Methylenetetrahydrofolate:dUMP C-methyltransferase | (6R)-5,10-methylenetetrahydrofolate + dUMP ⇌ dTMP + dihydrofolate(2-) | intracellular | 2.1.1.45 | KO11_08670 or MetaCyc_GI1Q_930_MONOMER | -
MNXR14705_i: 5,6,7,8-tetrahydrofolate:NAD+ oxidoreductase | H(+) + NADH(2-) + dihydrofolate(2-) ⇌ (6S)-5,6,7,8-tetrahydrofolate + NAD(+) | intracellular | 1.5.1.3 | KO11_00240 or KO11_14725 | -
MNXR14999_i: dihydrofolate:NAD+ oxidoreductase | H(+) + NADH(2-) + folate ⇌ dihydrofolate(2-) + NAD(+) | intracellular | 1.5.1.3 | KO11_00240 | -
MNXR1561_i: 5,6,7,8-tetrahydrofolate:NADP+ oxidoreductase | H(+) + dihydrofolate(2-) + NADPH ⇌ NADP(+) + (6S)-5,6,7,8-tetrahydrofolate | intracellular | 1.5.1.3 | KO11_00240 or KO11_14725 or MetaCyc_GI1Q_3939_MONOMER | -
MNXR2269_i: dihydrofolate:NADP+ oxidoreductase | H(+) + NADPH + folate ⇌ dihydrofolate(2-) + NADP(+) | intracellular | 1.5.1.3 | KO11_00240 | -
MNXR3645_i: 5-methyltetrahydrofolate:NADP+ oxidoreductase | H(+) + (6R)-5,10-methylenetetrahydrofolate + NADPH ⇌ 5-methyltetrahydrofolate(2-) + NADP(+) | intracellular | 1.5.1.20, 1.7.99.5 | KO11_02620 | -
MNXR3495_i: 5-Methyltetrahydrofolate:L-homocysteine S-methyltransferase | L-methionine zwitterion + (6S)-5,6,7,8-tetrahydrofolate ⇌ homocysteine zwitterion + 5-methyltetrahydrofolate(2-) | intracellular | 2.1.1.13, 2.1.1.14 | KO11_02300 or KO11_04160 or MetaCyc_GI1Q_4389_MONOMER | -
MNXR3644_i: 5-methyltetrahydrofolate:NAD+ oxidoreductase | H(+) + NADH(2-) + (6R)-5,10-methylenetetrahydrofolate ⇌ 5-methyltetrahydrofolate(2-) + NAD(+) | intracellular | 1.5.1.20 | KO11_02620 or MetaCyc_GI1Q_4465_MONOMER | -
MNXR8683_i: 5-methyltetrahydrofolate:ferredoxin oxidoreductase | 2 H(+) + 2 reduced ferredoxin + (6R)-5,10-methylenetetrahydrofolate ⇌ 2 oxidized ferredoxin + 5-methyltetrahydrofolate(2-) | intracellular | 1.5.7.1 | KO11_02620 | -
MNXR15078_i: Trimethylsulfonium:tetrahydrofolate N-methyltransferase | H(+) + 5-methyltetrahydrofolate(2-) + dimethyl sulfide ⇌ trimethylsulfonium + (6S)-5,6,7,8-tetrahydrofolate | intracellular | 2.1.1.19 | - | -
MNXR2551_i: 10-Formyltetrahydrofolate:5'-phosphoribosylglycinamide formyltransferase | H(+) + N(2)-formyl-N(1)-(5-phospho-D-ribosyl)glycinamide(2-) + (6S)-5,6,7,8-tetrahydrofolate ⇌ 10-formyltetrahydrofolate(2-) + N(1)-(5-phospho-D-ribosyl)glycinamide(1-) | intracellular | 2.1.2.2 | KO11_10335 or KO11_13460 or KO11_02340 or MetaCyc_GI1Q_1260_MONOMER | -
MNXR588_i: 10-Formyltetrahydrofolate:5'-phosphoribosyl-5-amino-4-imidazolecarboxamide formyltransferase | 10-formyltetrahydrofolate(2-) + 5-amino-1-(5-phospho-D-ribosyl)imidazole-4-carboxamide(2-) ⇌ 5-formamido-1-(5-phospho-D-ribosyl)imidazole-4-carboxamide(2-) + (6S)-5,6,7,8-tetrahydrofolate | intracellular | 2.1.2.3 | KO11_02340 or KO11_10335 or KO11_13460 or MetaCyc_GI1Q_4401_MONOMER | -
MNXR2619_i: 5,10-Methylenetetrahydrofolate:glycine hydroxymethyltransferase | (6R)-5,10-methylenetetrahydrofolate + H2O + glycine ⇌ L-serine + (6S)-5,6,7,8-tetrahydrofolate | intracellular | 2.1.2.1 | KO11_10065 or KO11_08240 or MetaCyc_GI1Q_1208_MONOMER | -
MNXR55550_i: S-aminomethyldihydrolipoylprotein:(6S)-tetrahydrofolate aminomethyltransferase (ammonia-forming) | NH4(+) + dihydrolipoylprotein + (6R)-5,10-methylenetetrahydrofolate ⇌ (6S)-5,6,7,8-tetrahydrofolate + S(8)-aminomethyldihydrolipoylprotein | intracellular | 2.1.2.10 | KO11_08240 or KO11_10065 | -
MNXR2317_i: 10-Formyltetrahydrofolate amidohydrolase | H2O + 10-formyltetrahydrofolate(2-) ⇌ H(+) + formate + (6S)-5,6,7,8-tetrahydrofolate | intracellular | 3.5.1.10 | KO11_16655 or MetaCyc_GI1Q_2666_MONOMER | -
MNXR2319_i: Formate:tetrahydrofolate ligase (ADP-forming) | ATP + formate + (6S)-5,6,7,8-tetrahydrofolate ⇌ 10-formyltetrahydrofolate(2-) + ADP + phosphate | intracellular | 3.5.4.9, 6.3.4.3 | KO11_02340 or KO11_10335 or KO11_13460 | -
MNXR3641_i: 5,10-Methenyltetrahydrofolate 5-hydrolase (decyclizing) | H2O + (6R)-5,10-methenyltetrahydrofolate ⇌ H(+) + 10-formyltetrahydrofolate(2-) | intracellular | 3.5.4.9, 6.3.4.3 | KO11_20945 or MetaCyc_GI1Q_3383_MONOMER | -
MNXR55425_i: 10-Formyltetrahydrofolate:L-methionyl-tRNA N-formyltransferase | (6S)-5,6,7,8-tetrahydrofolate + N-formylmethionyl-tRNA(fMet) ⇌ 10-formyltetrahydrofolate(2-) + Met-tRNA(Met) | intracellular | 2.1.2.9 | KO11_06295 | -
MNXR15637_i: R04326 | H2O + N(1)-(5-phospho-D-ribosyl)glycinamide(1-) + (6R)-5,10-methenyltetrahydrofolate ⇌ 2 H(+) + N(2)-formyl-N(1)-(5-phospho-D-ribosyl)glycinamide(2-) + (6S)-5,6,7,8-tetrahydrofolate | intracellular | 2.1.2.2 | KO11_10335 or KO11_13460 | -
MNXR14706_i: 5,6,7,8-tetrahydrofolate:NAD+ oxidoreductase | 2 H(+) + 2 NADH(2-) + folate ⇌ (6S)-5,6,7,8-tetrahydrofolate + 2 NAD(+) | intracellular | 1.5.1.3 | KO11_00240 | -
MNXR3643_i: 5,10-methylenetetrahydrofolate:NAD+ oxidoreductase | (6R)-5,10-methylenetetrahydrofolate + NAD(+) ⇌ NADH(2-) + (6R)-5,10-methenyltetrahydrofolate | intracellular | 1.5.1.15, 1.5.1.5 | KO11_20945 or MetaCyc_GI1Q_3383_MONOMER | -
MNXR3642_i: 5,10-methylenetetrahydrofolate:NADP+ oxidoreductase | (6R)-5,10-methylenetetrahydrofolate + NADP(+) ⇌ (6R)-5,10-methenyltetrahydrofolate + NADPH | intracellular | 1.5.1.5 | KO11_20945 or MetaCyc_GI1Q_3383_MONOMER | -
MNXR55428_i: S-Aminomethyldihydrolipoylprotein:(6S)-tetrahydrofolate aminomethyltransferase (ammonia-forming) | H2O + (6R)-5,10-methenyltetrahydrofolate ⇌ H(+) + 5-Formyltetrahydrofolate | intracellular | 2.1.2.10 | KO11_08240 | -
MNXR14707_i: 5,6,7,8-tetrahydrofolate:NADP+ oxidoreductase | 2 H(+) + 2 NADPH + folate ⇌ 2 NADP(+) + (6S)-5,6,7,8-tetrahydrofolate | intracellular | 1.5.1.3 | KO11_00240 | -
MNXR14750_i: 5,10-Methylenetetrahydrofolate:D-alanine 2-hydroxymethyltransferase | D-alanine zwitterion + (6R)-5,10-methylenetetrahydrofolate + H2O ⇌ 2-methylserine zwitterion + (6S)-5,6,7,8-tetrahydrofolate | intracellular | 2.1.2.7 | KO11_08240 or KO11_10065 | -

Genes: KO11_10335, KO11_13460, KO11_02340, MetaCyc_GI1Q_1260_MONOMER, MetaCyc_GI1Q_4401_MONOMER, KO11_08670, MetaCyc_GI1Q_930_MONOMER, KO11_10065, KO11_08240, MetaCyc_GI1Q_1208_MONOMER, KO11_02300, KO11_04160, MetaCyc_GI1Q_4389_MONOMER, KO11_16655, MetaCyc_GI1Q_2666_MONOMER, KO11_00240, KO11_14725, MetaCyc_GI1Q_3939_MONOMER, KO11_02620, MetaCyc_GI1Q_4465_MONOMER, KO11_20945, MetaCyc_GI1Q_3383_MONOMER, KO11_06295